# Peroxisome - Pseudomonas sp. HN11
KEGG pathway pshn04146
Organism: Pseudomonas sp. HN11 (Prokaryotes > Bacteria > other Gammaproteobacteria > Pseudomonas)
Genes are placed on KEGG's reference pathway by orthology. The organism may not use every step.
Only part of this genome's gene assignments is listed here.
Class: Cellular Processes > Transport and catabolism

Genes:
LVW35_13010: long-chain-fatty-acid---CoA ligase [K01897; EC 6.2.1.3]
fadD1 (LVW35_22510): long-chain-fatty-acid---CoA ligase [K01897; EC 6.2.1.3]
fadD2 (LVW35_22515): long-chain-fatty-acid---CoA ligase [K01897; EC 6.2.1.3]
nudC (LVW35_12555): NAD+ diphosphatase [K03426; EC 3.6.1.22]
katB (LVW35_24740): catalase KatB [K03781; EC 1.11.1.6]
